Novobiocin biosynthesis - Pseudoalteromonas translucida TAC125
KEGG pathway pha00401
Organism: Pseudoalteromonas translucida TAC125 (Prokaryotes > Bacteria > other Gammaproteobacteria > Pseudoalteromonas)
Genes are placed on KEGG's reference pathway by orthology. The organism may not use every step.
Class: Metabolism > Biosynthesis of other secondary metabolites

## Reactions
  L-Tyrosine <=> 3-(4-Hydroxyphenyl)pyruvate. L-Tyrosine + 2-Oxoglutarate <=> 3-(4-Hydroxyphenyl)pyruvate + L-Glutamate (R00734, EC 2.6.1.1, 2.6.1.9). Catalysed by aspartate aminotransferase: aspC (PSHAa0956); histidinol-phosphate aminotransferase: hisC (PSHAb0492).
  Prephenate => 3-(4-Hydroxyphenyl)pyruvate. Prephenate + NAD+ <=> 3-(4-Hydroxyphenyl)pyruvate + CO2 + NADH + H+ (R01728, EC 1.3.1.12). Catalysed by chorismate mutase / prephenate dehydrogenase: tyrA (PSHAa0949).
